One subsystem of filtered-Reactions.tbl (DriesClose/Validation-PaRMMoSaHN), a genome-scale metabolic model of an organism or community that the file does not name: 3 reactions and 1 gene.

1. Allantoin amidohydrolase, EC 3.5.2.5
   H2O + Allantoin -> Allantoate  (cytosol)
   Genes: MAHDIM_06145

2. Allantoin amidohydrolase, EC 3.5.2.5
   H2O + (R)-Allantoin -> Allantoate  (cytosol)
   Genes: MAHDIM_06145

3. (S)(+)-Allantoin amidohydrolase, EC 3.5.2.5
   H2O + (S)-(+)-allantoin -> Allantoate  (cytosol)
   Genes: MAHDIM_06145

Subsystem: allantoin degradation to ureidoglycolate II (ammonia producing)